One subsystem of cerevisiaeMod1a (notblank/Sacaromises-B-and-C), a genome-scale metabolic model of Saccharomyces cerevisiae S288C: 10 reactions and 9 genes.
The model file names no subsystems; reactions are grouped by the subsystem or pathway that their identifiers have in BiGG, VMH, KEGG or MetaCyc, so a group may be only a fragment of its pathway.

reaction | equation | compartment | EC | gene rule | PMID
NAD diphosphatase  peroxisomal | H2O + NAD+ -> AMP + 2 H+ + NMN | peroxisome/glyoxysome | 3.6.1.22, 3.6.1.9 | NPY1 [YGL067W] | -
NAD kinase  mitochondrial | ATP + NAD+ -> ADP + H+ + NADP+ | mitochondria | 2.7.1.23 | YEF1 [YEL041W] or UTR1 [YJR049C] or POS5 [YPL188W] | -
NAD nucleosidase  mitochondrial | H2O + NAD+ -> ADPribose + H+ + Nicotinamide | mitochondria | 3.2.2.5, 3.2.2.6, 3.5.1.- | - | -
Nicotinamidase  reversible  mitochondrial | H2O + Nicotinamide <-> Nicotinate + Ammonium | mitochondria | 3.5.1.19 | PNC1 [YGL037C] | -
NAPRTase  mitochondrial | H+ + Nicotinate + 5-Phospho-alpha-D-ribose 1-diphosphate -> Nicotinate D-ribonucleotide + Diphosphate | mitochondria | 2.4.2.11 | NPT1 [YOR209C] | -
NADP phosphatase | H2O + NADP+ -> NAD+ + Phosphate | mitochondria | 3.1.3.-, 3.1.3.1, 3.1.3.2 | - | -
NAD synthase  nh3   nuclear | ATP + Deamino-NAD+ + Ammonium -> AMP + H+ + NAD+ + Diphosphate | nucleus | 6.3.1.5, 6.3.5.1 | QNS1 [YHR074W] | -
Nicotinate nucleotide diphosphorylase  carboxylating   mitochondrial | 2 H+ + 5-Phospho-alpha-D-ribose 1-diphosphate + Quinolinate -> CO2 + Nicotinate D-ribonucleotide + Diphosphate | mitochondria | 2.4.2.19 | BNA6 [YFR047C] | -
Purine nucleoside phosphorylase  Adenosine   mitochondrial | Adenosine + Phosphate <-> Adenine + Alpha-D-Ribose 1-phosphate | mitochondria | 2.4.2.1 | PNP1 [YLR209C] | -
Purine nucleoside phosphorylase  Guanosine   mitochondrial | Guanosine + Phosphate <-> Guanine + Alpha-D-Ribose 1-phosphate | mitochondria | 2.4.2.1, 2.4.2.15 | PNP1 [YLR209C] | -

Genes: NPY1, YEF1, UTR1, POS5, QNS1, NPT1, PNC1, BNA6, PNP1

Subsystem: NAD Biosynthesis